Lipopolysaccharide biosynthesis in Shewanella frigidimarina NCIMB 400
Subsystem of KBase model GCF_000014705.1, a genome-scale metabolic model of Shewanella frigidimarina NCIMB 400. It holds 18 reactions and 13 genes.
The model file names no subsystems; reactions are grouped by the subsystem or pathway that their identifiers have in BiGG, VMH, KEGG or MetaCyc, so a group may be only a fragment of its pathway.

reaction | equation | compartment | EC | gene rule | PMID
rxn02331_c0: phosphoenolpyruvate:D-arabinose-5-phosphate C-(1-carboxyvinyl)transferase (phosphate-hydrolysing, 2-carboxy-2-oxoethyl-forming) | H2O + Phosphoenolpyruvate + D-Arabinose5-phosphate → Phosphate + 3-Deoxy-D-manno-octulosonate8-phosphate | cytosol | 2.5.1.55, 4.1.2.16 | kdsA [SFRI_RS03785] | -
rxn02404_c0: 3-Deoxy-D-manno-octulosonate-8-phosphate 8-phosphohydrolase | H2O + 3-Deoxy-D-manno-octulosonate8-phosphate → Phosphate + KDO | cytosol | 3.1.3.45 | kdsC [SFRI_RS17395] | -
rxn02405_c0: CTP:3-deoxy-D-manno-octulosonate cytidylyltransferase | CTP + KDO → PPi + H+ + CMP-KDO | cytosol | 2.7.7.38 | kdsB [SFRI_RS09050] | -
rxn03182_c0: CMP-3-deoxy-D-manno-oct-2-ulosonate:lipid IVA 3-deoxy-D-manno-oct-2-ulosonate transferase | CMP-KDO + Lipid IV(A) → CMP + H+ + KDO-lipid IV(A) | cytosol | 2.4.99.12 | - | -
rxn03439_c0: CMP-3-deoxy-D-manno-oct-2-ulosonate:(KDO)-lipid IVA 3-deoxy-D-manno-oct-2-ulosonate transferase | CMP-KDO + KDO-lipid IV(A) → CMP + H+ + kdo2-lipid iva | cytosol | 2.4.99.13 | - | -
rxn06865_c0: Endotoxin Synthesis (lauroyl transferase) | kdo2-lipid iva + Dodecanoyl-ACP → Lauroyl-KDO2-lipid IV(A) + ACP | cytosol | 2.3.1.-, 2.3.1.241 | lpxM [SFRI_RS08810] and SFRI_RS16520 | -
rxn06848_c0: Endotoxin Synthesis (myristoyl transferase) | Lauroyl-KDO2-lipid IV(A) + Myristoyl-ACP → kdo2-lipid a + ACP | cytosol | 2.3.1.- | - | -
rxn06729_c0: (R)-3-Hydroxytetradecanoly-[acyl-carrier-protein]:UDP-N-acetyl-glucosamine 3-O-(3-hydroxytetradecanoyl)transferase | UDP-N-acetylglucosamine + H+ + HMA → UDP-3-O-(beta-hydroxymyristoyl)-N-acetylglucosamine + ACP | cytosol | 2.3.1.129 | lpxA [SFRI_RS06595] | -
rxn03146_c0: UDP-3-O-[(3R)-3-hydroxymyristoyl]-N-acetylglucosamine amidohydrolase | H2O + UDP-3-O-(beta-hydroxymyristoyl)-N-acetylglucosamine ⇌ Acetate + UDP-3-O-(beta-hydroxymyristoyl)-D-glucosamine | cytosol | 3.5.1.108 | lpxC [SFRI_RS19550] | -
rxn06723_c0: (3R)-3-hydroxymyristoyl-[acyl-carrier protein]:UDP-3-O-[(3R)-3-hydroxymyristoyl]-alpha-D-glucosamine N-acetyltransferase | UDP-3-O-(beta-hydroxymyristoyl)-D-glucosamine + HMA → UDP-2,3-bis(3-hydroxytetradecanoyl)glucosamine + ACP | cytosol | 2.3.1.191 | lpxD [SFRI_RS06585] | -
rxn03159_c0: UDP-2,3-bis(3-hydroxytetradecanoyl)glucosamine:2,3-bis-(3-hydroxytetradecanoyl)-alpha-D-glucosaminyl-1-phosphate 2,3-bis(3-hydroxytetradecanoyl)-glucosaminyltransferase | UDP-2,3-bis(3-hydroxytetradecanoyl)glucosamine + Lipid X ⇌ UDP + Lipid A disaccharide | cytosol | 2.4.1.182 | lpxB [SFRI_RS06600] | -
rxn03181_c0: ATP:2,3,2',3'-tetrakis(3-hydroxytetradecanoyl)-D-glucosaminyl-beta-D-1,6-glucosaminyl-alpha-phosphate 4-O'-phosphotransferase | ATP + Lipid A disaccharide ⇌ ADP + H+ + Lipid IV(A) | cytosol | 2.7.1.130 | lpxK [SFRI_RS12270] | -
rxn03130_c0: UDP-2,3-bis[(3R)-3-hydroxymyristoyl]-alpha-D-glucosamine 2,3-bis[(3R)-3-hydroxymyristoyl]-beta-D-glucosaminyl 1-phosphate phosphohydrolase | H2O + UDP-2,3-bis(3-hydroxytetradecanoyl)glucosamine → 2 H+ + UMP + Lipid X | cytosol | 3.6.1.54 | SFRI_RS13350 | -
rxn03917_c0: D-glycero-beta-D-manno-heptose-7-phosphate aldose-ketose-isomerase | Sedoheptulose7-phosphate → D-Glycero-D-manno-heptose7-phosphate | cytosol | 5.3.1.28 | - | -
rxn03918_c0: ATP:D-glycero-beta-D-manno-heptose 7-phosphate 1-phosphotransferase | ATP + D-Glycero-D-manno-heptose7-phosphate → ADP + H+ + D-Glycero-D-manno-heptose1-7-bisphosphate | cytosol | 2.7.1.167 | - | -
rxn03919_c0: D-glycero-beta-D-manno-heptose 1,7-bisphosphate 7-phosphohydrolase | H2O + D-Glycero-D-manno-heptose1-7-bisphosphate → Phosphate + D-Glycero-D-manno-heptose1-phosphate | cytosol | 3.1.3.82 | gmhB [SFRI_RS07980] | -
rxn03916_c0: ATP:D-glycero-beta-D-manno-heptose 1-phosphate adenylyltransferase | ATP + D-Glycero-D-manno-heptose1-phosphate → PPi + ADP-D-glycero-D-manno-heptose | cytosol | 2.7.7.70 | - | -
rxn03511_c0: ADP-D-glycero-D-manno-heptose 6-epimerase | ADP-D-glycero-D-manno-heptose ⇌ ADP-L-glycero-D-manno-heptose | cytosol | 5.1.3.20 | rfaD [SFRI_RS20200] | -